One subsystem of 224914.11 (emmamglass/ProbioticsAndWomensHealth), a genome-scale metabolic model of Brucella melitensis bv. 1 str. 16M: 16 reactions and 12 genes.
The model file names no subsystems; reactions are grouped by the subsystem or pathway that their identifiers have in BiGG, VMH, KEGG or MetaCyc, so a group may be only a fragment of its pathway.
Gene identifiers with a prefix, such as bmz:BM28_A1896, appear to be sequence matches in KEGG and can belong to other species.

reaction | equation | compartment | EC | gene rule | PMID
(R)-2-Methylmalate Hydro-Lyase | D-Citramalate <=> H2O + Citraconate | cytosol | 4.2.1.35 | bmz:BM28_A1896 or bmel:DK63_2826 | -
2-methylmaleate hydratase | Citraconate + H2O <=> D-erythro-3-Methylmalate | cytosol | - | bmz:BM28_A1896 or bmel:DK63_2826 | -
(2R,3S)-3-methylmalate:NAD+ oxidoreductase | NAD + D-erythro-3-Methylmalate => NADH + CO2 + 2-Oxobutyrate | cytosol | 1.1.1.85 | bme:BMEII0404 | -
Acetolactate Synthase | Pyruvate + H+ + 2-Oxobutyrate <=> CO2 + 2-Aceto-2-hydroxybutanoate | cytosol | 2.2.1.6 | bme:BMEII0351 or bme:BMEI0618 or bme:BMEI0617 | -
(S)-2-Aceto-2-hydroxybutanoate:NADP+ oxidoreductase (isomerizing) | 2-Aceto-2-hydroxybutanoate <=> (R)-3-Hydroxy-3-methyl-2-oxopentanoate | cytosol | 1.1.1.86, 5.4.99.3 | bme:BMEI0624 | -
(R)-2,3-Dihydroxy-3-methylpentanoate:NADP+ oxidoreductase | NADP + 2,3-Dihydroxy-3-methylvalerate <=> NADPH + H+ + (R)-3-Hydroxy-3-methyl-2-oxopentanoate | cytosol | 1.1.1.86 | bme:BMEI0624 | -
Isopropylmalate Isomerase | 3-Isopropylmalate <=> H2O + 2-Isopropylmaleate | cytosol | 4.2.1.33 | bmz:BM28_A1896 or bmel:DK63_2826 | -
Isopropylmalate Isomerase | 2-Isopropylmalate <=> 2-Isopropylmaleate + H2O | cytosol | 4.2.1.33 | bmz:BM28_A1896 or bmel:DK63_2826 | -
Dihydroxy-Acid Dehydratase | 2,3-Dihydroxy-3-methylvalerate => 3MOP + H2O | cytosol | 4.2.1.9 | bme:BMEII0356 or bme:BMEI1848 | -
(S)-2-acetolactate pyruvate-lyase (carboxylating) | 2 Pyruvate + H+ => CO2 + (2S)-2-hydroxy-2-methyl-3-oxobutanoate | cytosol | 2.2.1.6, 4.1.3.18 | bme:BMEII0351 or bme:BMEI0618 or bme:BMEI0617 | -
(R)-2,3-Dihydroxy-3-methylbutanoate:NADP+ oxidoreductase (isomerizing) | NADPH + H+ + (2S)-2-hydroxy-2-methyl-3-oxobutanoate <=> NADP + (2R)-2,3-dihydroxy-3-methylbutanoate | cytosol | 1.1.1.86 | bme:BMEI0624 | -
(R)-2,3-Dihydroxy-3-methylbutanoate hydro-lyase | (2R)-2,3-dihydroxy-3-methylbutanoate => H2O + 3-Methyl-2-oxobutanoate | cytosol | 4.2.1.9 | bme:BMEII0356 or bme:BMEI1848 | -
2-Isopropylmalate Synthase | Acetyl-CoA + 3-Methyl-2-oxobutanoate + H2O => 2-Isopropylmalate + CoA + H+ | cytosol | 2.3.3.13, 4.1.3.12 | bmel:DK63_133 or bme:BMEI1270 or bme:BMEI0451 | -
(S)-2-Acetolactate methylmutase | (2S)-2-hydroxy-2-methyl-3-oxobutanoate <=> 2-Oxo-3-hydroxyisovalerate | cytosol | 1.1.1.86, 5.4.99.3 | bme:BMEI0624 | -
(R)-2,3-Dihydroxy-3-methylbutanoate:NADP+ oxidoreductase | NADP + 2,3-Dihydroxy-isovalerate <=> NADPH + H+ + 2-Oxo-3-hydroxyisovalerate | cytosol | 1.1.1.86 | bme:BMEI0624 | -
(2R,3S)-3-isopropylmalate:NAD+ oxidoreductase | NAD + 3-Isopropylmalate <=> 2-isopropyl-3-oxosuccinate + NADH + H+ | cytosol | 1.1.1.85 | bme:BMEII0404 | -

Genes: bmel:DK63_133, bme:BMEI1270, bme:BMEI0451, bmz:BM28_A1896, bmel:DK63_2826, bme:BMEII0356, bme:BMEI1848, bme:BMEII0351, bme:BMEI0618, bme:BMEI0617, bme:BMEII0404, bme:BMEI0624

Subsystem: Valine, leucine and isoleucine biosynthesis